Fructose and mannose metabolism in Ruminococcus sp. SR1/5
Subsystem of Path2Models BMID000000142583, a genome-scale metabolic model of Ruminococcus sp. SR1/5. It holds 17 reactions and 18 genes.
The model assigns no subsystems; reactions are grouped by the KEGG pathway of their KEGG reaction, so a group may be only a fragment of its pathway. Arrows are two-way because the pipeline did not curate directions.

1. D-fructose-1,6-bisphosphate D-glyceraldehyde-3-phosphate-lyase (glycerone-phosphate-forming), EC 4.1.2.13
   D-fructofuranose 1,6-bisphosphate(4-) <-> D-glyceraldehyde 3-phosphate + glycerone phosphate  (intracellular)
   Genes: CK1_01430 or CK1_35770

2. D-glyceraldehyde-3-phosphate aldose-ketose-isomerase, EC 5.3.1.1
   glycerone phosphate <-> D-glyceraldehyde 3-phosphate  (intracellular)
   Genes: CK1_33950

3. D-Fructose 1-phosphate D-glyceraldehyde-3-phosphate-lyase, EC 4.1.2.13
   D-glyceraldehyde + glycerone phosphate <-> D-fructofuranose 1-phosphate(2-)  (intracellular)
   Genes: CK1_01430 or CK1_35770

4. Protein-N(pai)-phosphohistidine:sugar N(pai)-phosphotransferase, EC 2.7.1.69
   2 H(+) + Protein histidine + D-fructofuranose 1-phosphate(2-) <-> beta-D-fructofuranose + Protein N(pi)-phospho-L-histidine  (intracellular)
   Genes: CK1_19170

5. Protein-N(pai)-phosphohistidine:sugar N(pai)-phosphotransferase, EC 2.7.1.69
   2 H(+) + D-mannopyranose 6-phosphate(2-) + Protein histidine <-> D-mannopyranose + Protein N(pi)-phospho-L-histidine  (intracellular)
   Genes: CK1_13590 or CK1_13600 or CK1_13620

6. ATP:D-mannose 6-phosphotransferase, EC 2.7.1.1, 2.7.1.7
   H(+) + D-mannopyranose 6-phosphate(2-) + ADP <-> D-mannopyranose + ATP  (intracellular)
   Genes: CK1_13590 or CK1_13600 or CK1_13620

7. ATP:D-fructose 6-phosphotransferase, EC 2.7.1.1, 2.7.1.4
   H(+) + ADP + beta-D-fructofuranose 6-phosphate(2-) <-> beta-D-fructofuranose + ATP  (intracellular)
   Genes: CK1_35870

8. ATP:D-fructose 1-phosphotransferase, EC 2.7.1.3
   H(+) + ADP + D-fructofuranose 1-phosphate(2-) <-> beta-D-fructofuranose + ATP  (intracellular)
   Genes: CK1_19170

9. ATP:D-fructose-1-phosphate 6-phosphotransferase, EC 2.7.1.56
   H(+) + D-fructofuranose 1,6-bisphosphate(4-) + ADP <-> ATP + D-fructofuranose 1-phosphate(2-)  (intracellular)
   Genes: CK1_19160

10. L-Rhamnulose-1-phosphate lactaldehyde-lyase, EC 4.1.2.19
   (S)-lactaldehyde + glycerone phosphate <-> L-rhamnulose 1-phosphate(2-)  (intracellular)
   Genes: CK1_10900

11. ATP:L-rhamnulose 1-phosphotransferase, EC 2.7.1.5
   H(+) + L-rhamnulose 1-phosphate(2-) + ADP <-> L-rhamnulose + ATP  (intracellular)
   Genes: CK1_37730

12. L-Fuculose-1-phosphate lactaldehyde-lyase, EC 4.1.2.17
   (S)-lactaldehyde + glycerone phosphate <-> L-fuculose 1-phosphate(2-)  (intracellular)
   Genes: CK1_20700

13. ATP:D-fructose-6-phosphate 1-phosphotransferase, EC 2.7.1.11
   H(+) + D-fructofuranose 1,6-bisphosphate(4-) + ADP <-> ATP + beta-D-fructofuranose 6-phosphate(2-)  (intracellular)
   Genes: CK1_17200 or CK1_30390 or CK1_36540 or CK1_00530

14. D-Fructose-1,6-bisphosphate 1-phosphohydrolase, EC 3.1.3.11
   H2O + D-fructofuranose 1,6-bisphosphate(4-) <-> beta-D-fructofuranose 6-phosphate(2-) + phosphate  (intracellular)
   Genes: CK1_00530 or CK1_17200 or CK1_30390 or CK1_36540

15. D-mannose-6-phosphate aldose-ketose-isomerase, EC 5.3.1.8
   beta-D-fructofuranose 6-phosphate(2-) <-> D-mannopyranose 6-phosphate(2-)  (intracellular)
   Genes: CK1_06240

16. diphosphate:D-fructose-6-phosphate 1-phosphotransferase, EC 2.7.1.90
   H(+) + D-fructofuranose 1,6-bisphosphate(4-) + phosphate <-> diphosphate(3-) + beta-D-fructofuranose 6-phosphate(2-)  (intracellular)
   Genes: CK1_00530 or CK1_17200 or CK1_30390 or CK1_36540

17. L-fucose aldose-ketose-isomerase, EC 5.3.1.25, 5.3.1.3
   L-fuculose <-> L-fucose  (intracellular)
   Genes: CK1_20510

Genes: CK1_01430, CK1_35770, CK1_33950, CK1_17200, CK1_30390, CK1_36540, CK1_00530, CK1_19170, CK1_13590, CK1_13600, CK1_13620, CK1_35870, CK1_06240, CK1_19160, CK1_37730, CK1_10900, CK1_20700, CK1_20510